679190.3 (emmamglass/ProbioticsAndWomensHealth): Nitrogen metabolism
Organism: Hoylesella buccalis ATCC 35310
4 reactions and 11 genes.
The model file names no subsystems; reactions are grouped by the subsystem or pathway that their identifiers have in BiGG, VMH, KEGG or MetaCyc, so a group may be only a fragment of its pathway.
Gene identifiers with a prefix, such as pmz:HMPREF0659_A5893, appear to be sequence matches in KEGG and can belong to other species.

reaction | equation | compartment | EC | gene rule | PMID
rxn01016_c: ATP:carbamate phosphotransferase | Carbamate + ATP ⇌ ADP + Carbamoylphosphate | cytosol | 2.7.2.2 | pmz:HMPREF0659_A5893 or haxi:HAALTHF_04080n or pdn:HMPREF9137_1361 or pfus:ADJ77_02255 | -
rxn06874_c: reduced ferredoxin:dinitrogen oxidoreductase (ATP-hydrolysing) | N2 + 16 H2O + 16 ATP + 8 Reducedferredoxin ⇌ 16 ADP + 16 Phosphate + 2 NH3 + 6 H+ + 8 Oxidizedferredoxin + H2 | cytosol | 1.18.6.1 | mvn:Mevan_1152 or csq:CSCA_0915 | -
rxn03978_c: ammonia:ferricytochrome-c oxidoreductase | 6 Cytochrome c3+ + 2 H2O + NH3 ⇌ Nitrite + 6 Cytochrome c2+ + 7 H+ | cytosol | 1.7.2.2 | pit:PIN17_A1457 or patr:EV46_09010 or pfus:ADJ77_02685 or pala:CO695_09645 | -
rxn27936_c: Hydroxylamine Reductase (Nadh) | Hydroxylamine + NADH + 2 H+ → H2O + NAD + NH3 | cytosol | 1.7.1.10, 1.7.99.1 | mew:MSWAN_2151 | -